draft (petemeng/metagenomics-best-practices): Nucleotides
Organism: an organism or community that the file does not name
3 reactions and 4 genes.
The model file names no subsystems; reactions are grouped by the subsystem or pathway that their identifiers have in BiGG, VMH, KEGG or MetaCyc, so a group may be only a fragment of its pathway.

reaction | equation | compartment | EC | gene rule | PMID
Adenylate kinase | CMP + CTP ⇌ 2 CDP | cytosol | - | SGB_021__k141_6207_2 or SGB_021__k141_7179_3 | -
Adenylate kinase | CTP + DCMP ⇌ CDP + DCDP | cytosol | - | SGB_021__k141_6207_2 or SGB_021__k141_7179_3 | -
Sulfate adenylyltransferase | ATP + H+ + Sulfate → Adenosine 5'-phosphosulfate + Diphosphate | cytosol | 2.7.7.4 | SGB_021__k141_868_6 or (SGB_021__k141_868_6 and SGB_021__k141_868_7) | -

Genes: SGB_021__k141_6207_2, SGB_021__k141_7179_3, SGB_021__k141_868_6, SGB_021__k141_868_7